AGORA2 Enterococcus faecium E1392: Bile acid metabolism
Organism: Enterococcus faecium E1392
4 reactions and 2 genes.

reaction | equation | compartment | EC | gene rule | PMID
Glycochenodeoxycholate hydrolysis by bile salt hydrolase (EC 3.5.1.24) | glycochenodeoxycholate + H2O → chenodeoxycholate + Glycine + H+ | extracellular space | - | 1138894.3.687.peg or 1138894.3.847.peg | -
Glycocholate hydrolysis by bile salt hydrolase (EC 3.5.1.24) | glycocholate + H2O → Cholate + Glycine + H+ | extracellular space | - | 1138894.3.687.peg or 1138894.3.847.peg | -
Taurochenodeoxycholate hydrolysis by bile salt hydrolase (EC 3.5.1.24, EC 3.5.1.74) | H2O + taurochenodeoxycholate → chenodeoxycholate + H+ + Taurine | extracellular space | - | 1138894.3.687.peg or 1138894.3.847.peg | -
Taurocholate hydrolysis by bile salt hydrolase (EC 3.5.1.24) | H2O + taurocholate → Cholate + H+ + Taurine | extracellular space | - | 1138894.3.687.peg or 1138894.3.847.peg | -

Genes: 1138894.3.687.peg, 1138894.3.847.peg